Organism: Mus musculus
Category: Metabolic

Description:
A triglyceride (TG, triacylglycerol, TAG, or triacylglyceride) is an ester derived from glycerol and three fatty acids. Triglycerides are the main constituents of body fat in humans and other animals, as well as vegetable fat. They are also present in the blood to enable the bidirectional transference of adipose fat and blood glucose from the liver, and are a major component of human skin oils (Wikipedia). De novo biosynthesis of triglycerides is also known as the phosphatidic acid pathway, and it is mainly associated with the liver and adipose tissue. All membrane-localized enzymes are coloured dark green in the image. First, dihydroxyacetone phosphate (or glycerone phosphate) from glycolysis is used by the cytosolic enzyme glycerol-3-phosphate dehydrogenase [NAD(+)] to synthesize sn-glycerol 3-phosphate. Second, the mitochondrial outer membrane enzyme glycerol-3-phosphate acyltransferase esterifies an acyl-group to the sn-1 position of sn-glycerol 3-phosphate to form 1-acyl-sn-glycerol 3-phosphate (lysophosphatidic acid or LPA). The next three steps are localized to the endoplasmic reticulum membrane. The enzyme 1-acyl-sn-glycerol-3-phosphate acyltransferase converts LPA into phosphatidic acid (1,2-diacyl-sn-glycerol 3-phosphate) by esterifying an acyl-group to the sn-2 position of the glycerol backbone. Next, magnesium-dependent phosphatidate phosphatase catalyzes the conversion of phosphatidic acid into diacylglycerol. Last, the enzyme diacylglycerol O-acyltransferase synthesizes triacylglycerol from diacylglycerol and a fatty acyl-CoA.

Proteins:
Diacylglycerol O-acyltransferase 1 (Dgat1, Q9Z2A7); Glycerol-3-phosphate acyltransferase 1, mitochondrial (Gpam, Q61586); Phosphatidate phosphatase LPIN1 (Lpin1, Q91ZP3); 1-acyl-sn-glycerol-3-phosphate acyltransferase beta (Agpat2, Q8K3K7); Glycerol-3-phosphate dehydrogenase [NAD(+)], cytoplasmic (Gpd1, P13707)

Metabolites:
Coenzyme A; DG(22:5(4Z,7Z,10Z,13Z,16Z)/22:5(4Z,7Z,10Z,13Z,16Z)/0:0); Dihydroxyacetone phosphate; Glycerol 3-phosphate; Hydrogen Ion; LPA(22:5(4Z,7Z,10Z,13Z,16Z)/0:0); NAD; NADH; Nervonoyl-CoA; Osbondoyl-CoA; PA(22:5(4Z,7Z,10Z,13Z,16Z)/22:5(4Z,7Z,10Z,13Z,16Z)); Phosphate; TG(22:5(4Z,7Z,10Z,13Z,16Z)/22:5(4Z,7Z,10Z,13Z,16Z)/24:1(15Z)); Water

Reactions and transport:
1. NADH + Dihydroxyacetone phosphate + Hydrogen Ion => NAD + Glycerol 3-phosphate; catalyst: Glycerol-3-phosphate dehydrogenase [NAD(+)], cytoplasmic (Gpd1)
2. Osbondoyl-CoA + Glycerol 3-phosphate => Coenzyme A + LPA(22:5(4Z,7Z,10Z,13Z,16Z)/0:0); catalyst: Glycerol-3-phosphate acyltransferase 1, mitochondrial (Gpam)
3. Transport: LPA(22:5(4Z,7Z,10Z,13Z,16Z)/0:0) [Mitochondrial Outer Membrane] => LPA(22:5(4Z,7Z,10Z,13Z,16Z)/0:0) [Endoplasmic Reticulum Membrane]
4. Osbondoyl-CoA + LPA(22:5(4Z,7Z,10Z,13Z,16Z)/0:0) => Coenzyme A + PA(22:5(4Z,7Z,10Z,13Z,16Z)/22:5(4Z,7Z,10Z,13Z,16Z)); catalyst: 1-acyl-sn-glycerol-3-phosphate acyltransferase beta (Agpat2)
5. Water + PA(22:5(4Z,7Z,10Z,13Z,16Z)/22:5(4Z,7Z,10Z,13Z,16Z)) => Phosphate + DG(22:5(4Z,7Z,10Z,13Z,16Z)/22:5(4Z,7Z,10Z,13Z,16Z)/0:0); catalyst: Phosphatidate phosphatase LPIN1 (Lpin1)
6. Nervonoyl-CoA + DG(22:5(4Z,7Z,10Z,13Z,16Z)/22:5(4Z,7Z,10Z,13Z,16Z)/0:0) => Coenzyme A + TG(22:5(4Z,7Z,10Z,13Z,16Z)/22:5(4Z,7Z,10Z,13Z,16Z)/24:1(15Z)); catalyst: Diacylglycerol O-acyltransferase 1 (Dgat1)

Linked pathways:
Glycolysis via Dihydroxyacetone phosphate

Pathway: De Novo Triacylglycerol Biosynthesis TG(22:5(4Z,7Z,10Z,13Z,16Z)/22:5(4Z,7Z,10Z,13Z,16Z)/24:1(15Z)) (SMP0068373, PW069383)